One subsystem of Path2Models BMID000000140825, a genome-scale metabolic model of Selenomonas sputigena (strain ATCC 35185 / DSM 20758 / VPI D19B-28): 11 reactions and 10 genes.
The model assigns no subsystems; reactions are grouped by the KEGG pathway of their KEGG reaction, so a group may be only a fragment of its pathway. Arrows are two-way because the pipeline did not curate directions.

- Thiamin triphosphate + ADP <=> ATP + Thiamine diphosphate in the intracellular. ATP:thiamine-diphosphate phosphotransferase (EC 2.7.4.15, 2.7.6.2), encoded by Selsp_1275. KEGG R00616.
- H(+) + AMP + Thiamine diphosphate <=> ATP + Thiamine in the intracellular. ATP:thiamine diphosphotransferase (EC 2.7.6.2), encoded by Selsp_1275. KEGG R00619.
- Thiamin triphosphate + H2O <=> H(+) + Thiamine diphosphate + phosphate in the intracellular. Thiamin-triphosphate phosphohydrolase (EC 3.6.1.28), encoded by Selsp_1275. KEGG R00618.
- ATP + thiamine(1+) monophosphate(2-) <=> ADP + Thiamine diphosphate in the intracellular. ATP:thiamin-phosphate phosphotransferase (EC 2.7.4.16), no gene assigned. KEGG R00617.
- L-cysteine zwitterion + [Enzyme]-cysteine <=> L-alanine zwitterion + [Enzyme]-S-sulfanylcysteine in the intracellular. L-cysteine:[ThiI] sulfurtransferase (EC 2.8.1.7), encoded by Selsp_1948. KEGG R07460.
- 2-Methyl-4-amino-5-hydroxymethylpyrimidine diphosphate + ADP <=> ATP + 4-amino-2-methyl-5-phosphonatomethylpyrimidine(2-) in the intracellular. ATP:4-amino-2-methyl-5-phosphomethylpyrimidine phosphotransferase (EC 2.7.4.7), encoded by Selsp_0024 or MetaCyc_GCBU_25_MONOMER. KEGG R04509.
- H(+) + ADP + 4-amino-2-methyl-5-phosphonatomethylpyrimidine(2-) <=> ATP + 4-amino-5-hydroxymethyl-2-methylpyrimidine in the intracellular. ATP:4-amino-5-hydroxymethyl-2-methylpyrimidine 5-phosphotransferase (EC 2.7.1.49), encoded by Selsp_0024 or MetaCyc_GCBU_25_MONOMER. KEGG R03471.
- 4-amino-5-hydroxymethyl-2-methylpyrimidine <=> 5-amino-1-(5-phosphonato-D-ribosyl)imidazol-3-ium in the intracellular. R03472, encoded by Selsp_0695. KEGG R03472.
- H(+) + 2-Methyl-4-amino-5-hydroxymethylpyrimidine diphosphate + 4-methyl-5-(2-phosphonatooxyethyl)thiazole(2-) <=> diphosphate(3-) + thiamine(1+) monophosphate(2-) in the intracellular. 2-methyl-4-amino-5-hydroxymethylpyrimidine-diphosphate:4-methyl-5-(2-phosphoethyl)-thiazole 2-methyl-4-aminopyridine-5-methenyltransferase (EC 2.5.1.3), encoded by Selsp_0455 or MetaCyc_GCBU_464_MONOMER or MetaCyc_GCBU_2151_MONOMER. KEGG R03223.
- H(+) + pyruvate + D-glyceraldehyde 3-phosphate <=> CO(2) + 1-deoxy-D-xylulose 5-phosphate(2-) in the intracellular. 1-Deoxy-D-xylulose-5-phosphate pyruvate-lyase (carboxylating) (EC 2.2.1.7), encoded by Selsp_1072 or MetaCyc_GCBU_1102_MONOMER. KEGG R05636.
- H(+) + ADP + 4-methyl-5-(2-phosphonatooxyethyl)thiazole(2-) <=> ATP + 5-(2-hydroxyethyl)-4-methylthiazole in the intracellular. ATP:4-methyl-5-(2-hydroxyethyl)-thiazole 2-phosphotransferase (EC 2.7.1.50), encoded by MetaCyc_GCBU_2151_MONOMER. KEGG R04448.

Subsystem: Thiamine metabolism